Pathway: Metabolic pathways - Bermanella marisrubri (part 7 of 7)
KEGG pathway bmar01100
Organism: Bermanella marisrubri (Prokaryotes > Bacteria > other Gammaproteobacteria > Bermanella)
Genes are placed on KEGG's reference pathway by orthology. The organism may not use every step.
Only part of this genome's gene assignments is listed here.

Further reactions
- Tetrahydrobiopterin <=> 7,8-Dihydrobiopterin. Tetrahydrobiopterin + NADP+ <=> 7,8-Dihydrobiopterin + NADPH + H+ (R11765, EC 1.5.1.3, 1.5.1.33). Catalysed by dihydrofolate reductase: folA; pteridine reductase: HF888_02235.
- O-Acetyl-L-serine <=> S-Sulfo-L-cysteine. O-Acetyl-L-serine + Thiosulfate <=> S-Sulfo-L-cysteine + Acetate (R03132, EC 2.5.1.144). Catalysed by S-sulfo-L-cysteine synthase (O-acetyl-L-serine-dependent): cysM (HF888_04920).
- Reduced FMN <=> Prenylated FMNH2. Dimethylallyl phosphate + Reduced FMN <=> Prenylated FMNH2 + Orthophosphate (R11225, EC 2.5.1.129). Catalysed by flavin prenyltransferase: HF888_03010.
- S-(Hydroxymethyl)glutathione <=> S-Formylglutathione. S-(Hydroxymethyl)glutathione + NAD+ <=> S-Formylglutathione + NADH + H+ (R06983, EC 1.1.1.284). Catalysed by S-(hydroxymethyl)glutathione dehydrogenase / alcohol dehydrogenase: HF888_04240.
- S-Formylglutathione <=> Formate. S-Formylglutathione + H2O <=> Formate + Glutathione (R00527, EC 3.1.2.12). Catalysed by S-formylglutathione hydrolase: fghA (HF888_04245).
- Molybdoenzyme molybdenum cofactor <=> Guanylyl molybdenum cofactor. Molybdoenzyme molybdenum cofactor + GTP <=> Guanylyl molybdenum cofactor + Diphosphate (R11581, EC 2.7.7.77). Catalysed by molybdenum cofactor guanylyltransferase: mobA (HF888_11545).
- Molybdoenzyme molybdenum cofactor <=> Cytidylyl molybdenum cofactor. Molybdoenzyme molybdenum cofactor + CTP <=> Cytidylyl molybdenum cofactor + Diphosphate (R11582, EC 2.7.7.76). Catalysed by molybdenum cofactor cytidylyltransferase: HF888_09865.
- 5-Oxoproline <=> L-Glutamate. ATP + 5-Oxoproline + 2 H2O <=> ADP + Orthophosphate + L-Glutamate (R00251, EC 3.5.2.9). Catalysed by 5-oxoprolinase (ATP-hydrolysing) subunit A: HF888_15205.
- Propanoate <=> Propanoyl-CoA. ATP + Propanoate + CoA <=> AMP + Diphosphate + Propanoyl-CoA (R00925, EC 6.2.1.1). Catalysed by acetyl-CoA synthetase: acs.
- myo-Inositol 4-phosphate <=> myo-Inositol. myo-Inositol 4-phosphate + H2O <=> myo-Inositol + Orthophosphate (R01186, EC 3.1.3.25). Catalysed by myo-inositol-1(or 4)-monophosphatase: HF888_13180, HF888_13355.
- Agmatine <=> N-Carbamoylputrescine. Agmatine + H2O <=> N-Carbamoylputrescine + Ammonia (R01416, EC 3.5.3.12). Catalysed by agmatine deiminase: HF888_08495.
- Agmatine <=> N1-[(S)-3-amino-3-carboxypropyl]agmatine. N1-[(S)-3-amino-3-carboxypropyl]agmatine + NADP+ + H2O <=> Agmatine + L-Aspartate 4-semialdehyde + NADPH + H+ (R13291, EC 1.5.1.55). Catalysed by carboxyaminopropylagmatine dehydrogenase: HF888_00940.
- N1-[(S)-3-amino-3-carboxypropyl]agmatine <=> N1-(3-Aminopropyl)agmatine. N1-[(S)-3-amino-3-carboxypropyl]agmatine <=> N1-(3-Aminopropyl)agmatine + CO2 (R13284, EC 4.1.1.127). Catalysed by carboxyaminopropylagmatine decarboxylase: nspC (HF888_00945).
- N1-(3-Aminopropyl)agmatine <=> Spermidine. N1-(3-Aminopropyl)agmatine + H2O <=> Spermidine + Urea (R10347, EC 3.5.3.24). Catalysed by N1-aminopropylagmatine ureohydrolase: speB (HF888_00950).
- 3,4-Dihydroxymandelaldehyde <=> 3,4-Dihydroxyphenylethyleneglycol. 3,4-Dihydroxyphenylethyleneglycol + NAD+ <=> 3,4-Dihydroxymandelaldehyde + NADH + H+ (R04880, EC 1.1.1.1). Catalysed by S-(hydroxymethyl)glutathione dehydrogenase / alcohol dehydrogenase: HF888_04240; acetaldehyde dehydrogenase / alcohol dehydrogenase: HF888_11000.
- L-Glutamate 5-semialdehyde <=> L-Glutamate. L-Glutamate 5-semialdehyde + NAD+ + H2O <=> L-Glutamate + NADH + H+ (R00245, EC 1.2.1.88). Catalysed by RHH-type transcriptional regulator, proline utilization regulon repressor / proline dehydrogenase / delta 1-pyrroline-5-carboxylate dehydrogenase: putA.
- 3'-Phosphoadenylyl sulfate <=> Adenylyl sulfate. 3'-Phosphoadenylyl sulfate + H2O <=> Adenylyl sulfate + Orthophosphate (R00508, EC 3.1.3.7). Catalysed by 3'(2'), 5'-bisphosphate nucleotidase: cysQ (HF888_01380).
- sn-Glycerol 3-phosphate <=> Glycerone phosphate. sn-Glycerol 3-phosphate + NAD+ <=> Glycerone phosphate + NADH + H+ (R00842, EC 1.1.1.94). Catalysed by glycerol-3-phosphate dehydrogenase (NAD(P)+): HF888_06175.
- sn-Glycerol 3-phosphate <=> Glycerone phosphate. sn-Glycerol 3-phosphate + NADP+ <=> Glycerone phosphate + NADPH + H+ (R00844, EC 1.1.1.94). Catalysed by glycerol-3-phosphate dehydrogenase (NAD(P)+): HF888_06175.
- sn-Glycerol 3-phosphate <=> Glycerol. ATP + Glycerol <=> ADP + sn-Glycerol 3-phosphate (R00847, EC 2.7.1.30). Catalysed by glycerol kinase: glpK (HF888_10375).
- sn-Glycerol 3-phosphate <=> Glycerone phosphate. sn-Glycerol 3-phosphate + FAD <=> Glycerone phosphate + FADH2 (R00848, EC 1.1.5.3). Catalysed by glycerol-3-phosphate dehydrogenase: HF888_07585.
- Acylglycerone phosphate <=> O-Alkylglycerone phosphate. Acylglycerone phosphate + Long-chain alcohol <=> O-Alkylglycerone phosphate + Long-chain acid anion (R04311, EC 2.5.1.26). Catalysed by alkyldihydroxyacetonephosphate synthase: HF888_07580.
- 1-Organyl-2-lyso-sn-glycero-3-phosphocholine <=> 1-Radyl-2-acyl-sn-glycero-3-phosphocholine. 1-Radyl-2-acyl-sn-glycero-3-phosphocholine + H2O <=> 1-Organyl-2-lyso-sn-glycero-3-phosphocholine + Carboxylate (R07387, EC 3.1.1.4). Catalysed by phospholipase A1/A2: HF888_01755.
- 1,2-Diacyl-sn-glycerol <=> Phosphatidate. ATP + 1,2-Diacyl-sn-glycerol <=> ADP + Phosphatidate (R02240, EC 2.7.1.107). Catalysed by diacylglycerol kinase (ATP): HF888_06310.
- Phytic acid <=> D-myo-Inositol 1,2,4,5,6-pentakisphosphate. Phytic acid + H2O <=> D-myo-Inositol 1,2,4,5,6-pentakisphosphate + Orthophosphate (R03371, EC 3.1.3.8). Catalysed by 3-phytase: HF888_13860.
- Ethanolamine <=> Acetaldehyde. Ethanolamine <=> Acetaldehyde + Ammonia (R00749, EC 4.3.1.7). Catalysed by ethanolamine ammonia-lyase large subunit: HF888_13665; ethanolamine ammonia-lyase small subunit: eutC (HF888_13660).
- CDP-diacylglycerol <=> Phosphatidylglycerophosphate. CDP-diacylglycerol + sn-Glycerol 3-phosphate <=> CMP + Phosphatidylglycerophosphate (R01801, EC 2.7.8.5). Catalysed by CDP-diacylglycerol---glycerol-3-phosphate 3-phosphatidyltransferase: pgsA (HF888_07705).
- Phosphatidylglycerophosphate <=> Phosphatidylglycerol. Phosphatidylglycerophosphate + H2O <=> Phosphatidylglycerol + Orthophosphate (R02029, EC 3.1.3.27). Catalysed by phosphatidylglycerophosphatase A: HF888_14220.
- CDP-diacylglycerol + Phosphatidylglycerol <=> Cardiolipin. Phosphatidylglycerol + CDP-diacylglycerol <=> Cardiolipin + CMP (R02030, EC 2.7.8.41). Catalysed by cardiolipin synthase (CMP-forming): HF888_08610.
- D-Glucose 6-phosphate <=> D-Fructose 6-phosphate (R00771, EC 5.3.1.9). Catalysed by glucose-6-phosphate isomerase: pgi.
- D-Ornithine <=> 5-Amino-2-oxopentanoic acid. D-Ornithine + 2-Oxo acid <=> 5-Amino-2-oxopentanoic acid + D-Amino acid (R02459, EC 2.6.1.21). Catalysed by D-alanine transaminase: HF888_15180.
- Glutathione <=> Cys-Gly. Glutathione + H2O <=> Cys-Gly + L-Glutamate (R00494, EC 3.4.19.13). Catalysed by gamma-glutamyltranspeptidase / glutathione hydrolase: ggt (HF888_00690).
- Cys-Gly <=> Glycine + L-Cysteine. Cys-Gly + H2O <=> L-Cysteine + Glycine (R00899, EC 3.4.11.1, 3.4.11.2). Catalysed by leucyl aminopeptidase: HF888_09970, HF888_14435; aminopeptidase N: pepN (HF888_06275).
- Glutathione <=> (5-L-Glutamyl)-L-amino acid. Glutathione + L-Amino acid <=> Cys-Gly + (5-L-Glutamyl)-L-amino acid (R01262, EC 2.3.2.2). Catalysed by gamma-glutamyltranspeptidase / glutathione hydrolase: ggt.
- Glutathione <=> R-S-Glutathione. RX + Glutathione <=> Halide + R-S-Glutathione (R03522, EC 2.5.1.18). Catalysed by glutathione S-transferase: HF888_03895, HF888_08455, HF888_11750, HF888_14815.
- R-S-Glutathione <=> R-S-Cysteinylglycine. R-S-Glutathione + H2O <=> R-S-Cysteinylglycine + L-Glutamate (R03916, EC 2.3.2.2). Catalysed by gamma-glutamyltranspeptidase / glutathione hydrolase: ggt.
- R-S-Cysteinylglycine <=> S-Substituted L-cysteine. R-S-Cysteinylglycine + H2O <=> S-Substituted L-cysteine + Glycine (R04951, EC 3.4.11.1, 3.4.11.2). Catalysed by leucyl aminopeptidase: HF888_09970, HF888_14435; aminopeptidase N: pepN.
- Glutathione disulfide <=> Glutathione. 2 Glutathione + NADP+ <=> Glutathione disulfide + NADPH + H+ (R00115, EC 1.8.1.7). Catalysed by glutathione reductase (NADPH): gorA (HF888_08130).
- Glutathione <=> 5-Oxoproline + Cys-Gly. Glutathione <=> Cys-Gly + 5-Oxoproline (R11861, EC 4.3.2.7). Catalysed by glutathione-specific gamma-glutamylcyclotransferase: HF888_02700.
- Glutathione disulfide <=> Glutathione. Hydrogen peroxide + 2 Glutathione <=> Glutathione disulfide + 2 H2O (R00274, EC 1.11.1.9). Catalysed by glutathione peroxidase: HF888_09395, HF888_13925.
- Nitroalkane <=> Nitrite. Ethylnitronate + Oxygen + Reduced FMN <=> Acetaldehyde + Nitrite + FMN + H2O (R00025, EC 1.13.12.16). Catalysed by nitronate monooxygenase: HF888_09040.
- 4-Hydroxy-2-oxoglutarate <=> Glyoxylate. 4-Hydroxy-2-oxoglutarate <=> Pyruvate + Glyoxylate (R00470, EC 4.1.3.42). Catalysed by 2-dehydro-3-deoxyphosphogluconate aldolase / (4S)-4-hydroxy-2-oxoglutarate aldolase: HF888_10720.
- L-Asparagine <=> L-Aspartate. L-Asparagine + H2O <=> L-Aspartate + Ammonia (R00485, EC 3.5.1.1). Catalysed by L-asparaginase: HF888_09845.
- ITP <=> IMP. ITP + H2O <=> IMP + Diphosphate (R00720, EC 3.6.1.66). Catalysed by XTP/dITP diphosphohydrolase: rdgB; nucleoside triphosphate diphosphatase: mazG.
- ITP <=> IDP. ATP + IDP <=> ADP + ITP (R00722, EC 2.7.4.6). Catalysed by nucleoside-diphosphate kinase: ndk.
- Ethanol <=> Acetaldehyde. Ethanol + NADP+ <=> Acetaldehyde + NADPH + H+ (R00746, EC 1.1.1.2). Catalysed by alcohol/geraniol dehydrogenase (NADP+): HF888_13815.
- Ethanol <=> Acetaldehyde. Ethanol + NAD+ <=> Acetaldehyde + NADH + H+ (R00754, EC 1.1.1.1). Catalysed by S-(hydroxymethyl)glutathione dehydrogenase / alcohol dehydrogenase: HF888_04240; acetaldehyde dehydrogenase / alcohol dehydrogenase: HF888_11000.
- ADP-ribose <=> D-Ribose 5-phosphate. ADP-ribose + H2O <=> AMP + D-Ribose 5-phosphate (R01054, EC 3.6.1.13, 3.6.1.-). Catalysed by ADP-ribose diphosphatase: HF888_15135; ADP compounds hydrolase: nudE (HF888_01385).
- Butanal <=> Butanoyl-CoA. Butanal + CoA + NAD+ <=> Butanoyl-CoA + NADH + H+ (R01172, EC 1.2.1.10). Catalysed by acetaldehyde dehydrogenase / alcohol dehydrogenase: HF888_11000.
- O-Acetyl-L-homoserine <=> L-Homocysteine. O-Acetyl-L-homoserine + Hydrogen sulfide <=> L-Homocysteine + Acetate (R01287, EC 2.5.1.49). Catalysed by O-acetylhomoserine (thiol)-lyase: HF888_14875.
- Acyl-[acyl-carrier protein] <=> trans-2,3-Dehydroacyl-[acyl-carrier protein]. Acyl-[acyl-carrier protein] + NADP+ <=> trans-2,3-Dehydroacyl-[acyl-carrier protein] + NADPH + H+ (R01404, EC 1.3.1.10, 1.3.1.104). Catalysed by enoyl-[acyl-carrier protein] reductase I: HF888_08370; enoyl-[acyl-carrier protein] reductase III: HF888_13400.
- Cob(I)alamin <=> Cobamide coenzyme. ATP + Cob(I)alamin <=> Triphosphate + Cobamide coenzyme (R01492, EC 2.5.1.17). Catalysed by cob(I)alamin adenosyltransferase: cobO.
- Deoxycytidine <=> dCMP. dCMP + H2O <=> Deoxycytidine + Orthophosphate (R01664, EC 3.1.3.5). Catalysed by 5'/3'-nucleotidase: HF888_02185, surE.
- Pyridoxal <=> Pyridoxamine. Pyridoxamine + H2O + Oxygen <=> Pyridoxal + Ammonia + Hydrogen peroxide (R01710, EC 1.4.3.5). Catalysed by pyridoxamine 5'-phosphate oxidase: HF888_00960, pdxH.
- Pyridoxal <=> Pyridoxine. Pyridoxine + Oxygen <=> Pyridoxal + Hydrogen peroxide (R01711, EC 1.4.3.5). Catalysed by pyridoxamine 5'-phosphate oxidase: HF888_00960, pdxH.
- (R)-S-Lactoylglutathione <=> (R)-Lactate. (R)-S-Lactoylglutathione + H2O <=> Glutathione + (R)-Lactate (R01736, EC 3.1.2.6). Catalysed by hydroxyacylglutathione hydrolase: HF888_05710, gloB (HF888_11245).
- O-Acetyl-L-homoserine <=> L-Homoserine. Acetyl-CoA + L-Homoserine <=> CoA + O-Acetyl-L-homoserine (R01776, EC 2.3.1.31). Catalysed by homoserine O-acetyltransferase/O-succinyltransferase: HF888_00730.
- O-Acetyl-L-homoserine <=> L-Homocysteine. O-Acetyl-L-homoserine + Thiosulfate + Thioredoxin + H+ <=> L-Homocysteine + Sulfite + Thioredoxin disulfide + Acetate (R02026). Catalysed by O-acetylhomoserine (thiol)-lyase: HF888_14875.
- Arachidonate <=> Phosphatidylcholine. Phosphatidylcholine + H2O <=> 1-Acyl-sn-glycero-3-phosphocholine + Arachidonate (R01317, EC 3.1.1.4). Catalysed by phospholipase A1/A2: HF888_01755.
- Nicotinamide-beta-riboside <=> Nicotinamide D-ribonucleotide. Nicotinamide D-ribonucleotide + H2O <=> Nicotinamide-beta-riboside + Orthophosphate (R02323, EC 3.1.3.5). Catalysed by 5'/3'-nucleotidase: HF888_02185, surE.
- Nicotinamide D-ribonucleotide <=> NAD+. NAD+ + H2O <=> AMP + Nicotinamide D-ribonucleotide (R00103, EC 3.6.1.9). Catalysed by nucleoside triphosphate diphosphatase: mazG.
- Nicotinamide D-ribonucleotide <=> NAD+. ATP + Nicotinamide D-ribonucleotide <=> Diphosphate + NAD+ (R00137, EC 2.7.7.18). Catalysed by nicotinate-nucleotide adenylyltransferase: nadD.
- Nicotinamide D-ribonucleotide <=> Nicotinate D-ribonucleotide. Nicotinamide D-ribonucleotide + H2O <=> Nicotinate D-ribonucleotide + Ammonia (R02322, EC 3.5.1.42). Catalysed by nicotinamide-nucleotide amidase: HF888_03575.
- Deoxyuridine <=> dUMP. dUMP + H2O <=> Deoxyuridine + Orthophosphate (R02102, EC 3.1.3.5). Catalysed by 5'/3'-nucleotidase: HF888_02185, surE.
- (R)-S-Lactoylglutathione <=> Methylglyoxal. (R)-S-Lactoylglutathione <=> Glutathione + Methylglyoxal (R02530, EC 4.4.1.5). Catalysed by lactoylglutathione lyase: gloA (HF888_08750).
- beta-D-Fructose 6-phosphate <=> alpha-D-Glucose 6-phosphate. alpha-D-Glucose 6-phosphate <=> beta-D-Fructose 6-phosphate (R02740, EC 5.3.1.9). Catalysed by glucose-6-phosphate isomerase: pgi.
- 3-Oxoacyl-[acyl-carrier protein] <=> (3R)-3-Hydroxyacyl-[acyl-carrier protein]. (3R)-3-Hydroxyacyl-[acyl-carrier protein] + NADP+ <=> 3-Oxoacyl-[acyl-carrier protein] + NADPH + H+ (R02767, EC 1.1.1.100). Catalysed by 3-oxoacyl-[acyl-carrier protein] reductase: HF888_04295, fabG, HF888_11265, HF888_13435.
- (3R)-3-Hydroxyacyl-[acyl-carrier protein] <=> trans-2,3-Dehydroacyl-[acyl-carrier protein]. (3R)-3-Hydroxyacyl-[acyl-carrier protein] <=> trans-2,3-Dehydroacyl-[acyl-carrier protein] + H2O (R10208, EC 4.2.1.59). Catalysed by 3-hydroxyacyl-[acyl-carrier protein] dehydratase / trans-2-decenoyl-[acyl-carrier protein] isomerase: fabA; 3-hydroxyacyl-[acyl-carrier-protein] dehydratase: fabZ, HF888_13430.
- UDP-N-acetylmuramoyl-L-alanine <=> UDP-N-acetylmuramoyl-L-alanyl-D-glutamate. ATP + UDP-N-acetylmuramoyl-L-alanine + D-Glutamate <=> ADP + Orthophosphate + UDP-N-acetylmuramoyl-L-alanyl-D-glutamate (R02783, EC 6.3.2.9). Catalysed by UDP-N-acetylmuramoylalanine--D-glutamate ligase: HF888_13085.
- UDP-N-acetylmuramoyl-L-alanyl-gamma-D-glutamyl-L-lysine <=> UDPMurNAc(oyl-L-Ala-D-gamma-Glu-L-Lys-D-Ala-D-Ala). ATP + UDP-N-acetylmuramoyl-L-alanyl-gamma-D-glutamyl-L-lysine + D-Alanyl-D-alanine <=> ADP + Orthophosphate + UDPMurNAc(oyl-L-Ala-D-gamma-Glu-L-Lys-D-Ala-D-Ala) (R04573, EC 6.3.2.10). Catalysed by UDP-N-acetylmuramoyl-tripeptide--D-alanyl-D-alanine ligase: HF888_13095.
- UDPMurNAc(oyl-L-Ala-D-gamma-Glu-L-Lys-D-Ala-D-Ala) <=> MurAc(oyl-L-Ala-D-gamma-Glu-L-Lys-D-Ala-D-Ala)-diphospho-undecaprenol. UDPMurNAc(oyl-L-Ala-D-gamma-Glu-L-Lys-D-Ala-D-Ala) + di-trans,poly-cis-Undecaprenyl phosphate <=> UMP + MurAc(oyl-L-Ala-D-gamma-Glu-L-Lys-D-Ala-D-Ala)-diphospho-undecaprenol (R05629, EC 2.7.8.13). Catalysed by phospho-N-acetylmuramoyl-pentapeptide-transferase: HF888_13090.
- MurAc(oyl-L-Ala-D-gamma-Glu-L-Lys-D-Ala-D-Ala)-diphospho-undecaprenol <=> Undecaprenyl-diphospho-N-acetylmuramoyl-(N-acetylglucosamine)-L-alanyl-gamma-D-glutamyl-L-lysyl-D-alanyl-D-alanine. MurAc(oyl-L-Ala-D-gamma-Glu-L-Lys-D-Ala-D-Ala)-diphospho-undecaprenol + UDP-N-acetyl-alpha-D-glucosamine <=> Undecaprenyl-diphospho-N-acetylmuramoyl-(N-acetylglucosamine)-L-alanyl-gamma-D-glutamyl-L-lysyl-D-alanyl-D-alanine + UDP (R05662, EC 2.4.1.227). Catalysed by UDP-N-acetylglucosamine--N-acetylmuramyl-(pentapeptide) pyrophosphoryl-undecaprenol N-acetylglucosamine transferase: murG.
- XTP <=> Xanthosine 5'-phosphate. XTP + H2O <=> Xanthosine 5'-phosphate + Diphosphate (R02720, EC 3.6.1.66). Catalysed by XTP/dITP diphosphohydrolase: rdgB.
- Pantetheine <=> Pantetheine 4'-phosphate. ATP + Pantetheine <=> ADP + Pantetheine 4'-phosphate (R02971, EC 2.7.1.33). Catalysed by type III pantothenate kinase: HF888_14590.
- UDP-N-acetylmuramoyl-L-alanine <=> UDP-N-acetylmuramate. ATP + UDP-N-acetylmuramate + L-Alanine <=> ADP + Orthophosphate + UDP-N-acetylmuramoyl-L-alanine (R03193, EC 6.3.2.8). Catalysed by UDP-N-acetylmuramate--alanine ligase: murC (HF888_13070).
- 2-Carboxy-2,5-dihydro-5-oxofuran-2-acetate <=> 2-Oxo-2,3-dihydrofuran-5-acetate. 2-Carboxy-2,5-dihydro-5-oxofuran-2-acetate <=> 2-Oxo-2,3-dihydrofuran-5-acetate + CO2 (R03470, EC 4.1.1.44). Catalysed by 4-carboxymuconolactone decarboxylase: HF888_14600.
- 3'-AMP <=> Adenosine. 3'-AMP + H2O <=> Adenosine + Orthophosphate (R01562, EC 3.1.3.6). Catalysed by 5'/3'-nucleotidase: HF888_02185, surE.
- 3'-UMP <=> Uridine. 3'-UMP + H2O <=> Uridine + Orthophosphate (R01877, EC 3.1.3.6). Catalysed by 5'/3'-nucleotidase: HF888_02185, surE.
- Cyanate <=> Carbamate. Cyanate + H+ + HCO3- <=> CO2 + Carbamate (R03546, EC 4.2.1.104). Catalysed by cyanate lyase: cynS (HF888_02485).
- Carbamate <=> Carbamoyl phosphate. ATP + Carbamate <=> ADP + Carbamoyl phosphate (R01395, EC 6.3.5.5). Catalysed by carbamoyl-phosphate synthase large subunit: carB; carbamoyl-phosphate synthase small subunit: carA.
- L-Selenocysteine <=> L-Alanine + Hydrogen selenide. L-Selenocysteine + Reduced acceptor <=> Hydrogen selenide + L-Alanine + Acceptor (R03599, EC 4.4.1.16). Catalysed by cysteine desulfurase / selenocysteine lyase: HF888_03055.
- Linoleate <=> Phosphatidylcholine. Phosphatidylcholine + H2O <=> 1-Acyl-sn-glycero-3-phosphocholine + Linoleate (R07064, EC 3.1.1.4). Catalysed by phospholipase A1/A2: HF888_01755.
- Glutaminyl-tRNA <=> L-Glutamine. ATP + L-Glutamine + tRNA(Gln) <=> AMP + Diphosphate + Glutaminyl-tRNA (R03652, EC 6.1.1.18). Catalysed by glutaminyl-tRNA synthetase: HF888_06960.
- Phylloquinone <=> Phylloquinol. Phylloquinone + NADH + H+ <=> Phylloquinol + NAD+ (R03816, EC 1.6.5.2). Catalysed by NAD(P)H dehydrogenase (quinone): wrbA.
- Glutaminyl-tRNA <=> L-Glutamyl-tRNA(Gln). Glutaminyl-tRNA + L-Glutamate + Orthophosphate + ADP <=> L-Glutamyl-tRNA(Gln) + L-Glutamine + ATP + H2O (R03905, EC 6.3.5.7). Catalysed by aspartyl-tRNA(Asn)/glutamyl-tRNA(Gln) amidotransferase subunit A: gatA (HF888_03755); aspartyl-tRNA(Asn)/glutamyl-tRNA(Gln) amidotransferase subunit B: gatB (HF888_03750); aspartyl-tRNA(Asn)/glutamyl-tRNA(Gln) amidotransferase subunit C: gatC (HF888_03760).
- 3'-CMP <=> Cytidine. 3'-CMP + H2O <=> Cytidine + Orthophosphate (R02370, EC 3.1.3.6). Catalysed by 5'/3'-nucleotidase: HF888_02185, surE.
- 3-Hydroxyisovaleryl-CoA <=> 3-Methylcrotonyl-CoA. 3-Hydroxyisovaleryl-CoA <=> 3-Methylcrotonyl-CoA + H2O (R04137, EC 4.2.1.17). Catalysed by 3-hydroxyacyl-CoA dehydrogenase / enoyl-CoA hydratase / 3-hydroxybutyryl-CoA epimerase: HF888_02765; 3-hydroxyacyl-CoA dehydrogenase / enoyl-CoA hydratase / 3-hydroxybutyryl-CoA epimerase / enoyl-CoA isomerase: fadB.
- (2S,3S)-3-Hydroxy-2-methylbutanoyl-CoA <=> 2-Methylacetoacetyl-CoA. (2S,3S)-3-Hydroxy-2-methylbutanoyl-CoA + NAD+ <=> 2-Methylacetoacetyl-CoA + NADH + H+ (R04203, EC 1.1.1.35). Catalysed by 3-hydroxyacyl-CoA dehydrogenase / enoyl-CoA hydratase / 3-hydroxybutyryl-CoA epimerase: HF888_02765; 3-hydroxyacyl-CoA dehydrogenase / enoyl-CoA hydratase / 3-hydroxybutyryl-CoA epimerase / enoyl-CoA isomerase: fadB.
- (2S,3S)-3-Hydroxy-2-methylbutanoyl-CoA <=> 2-Methylbut-2-enoyl-CoA. (2S,3S)-3-Hydroxy-2-methylbutanoyl-CoA <=> 2-Methylbut-2-enoyl-CoA + H2O (R04204, EC 4.2.1.17). Catalysed by 3-hydroxyacyl-CoA dehydrogenase / enoyl-CoA hydratase / 3-hydroxybutyryl-CoA epimerase: HF888_02765; 3-hydroxyacyl-CoA dehydrogenase / enoyl-CoA hydratase / 3-hydroxybutyryl-CoA epimerase / enoyl-CoA isomerase: fadB.
- 2-Methylbut-2-enoyl-CoA <=> (S)-2-Methylbutanoyl-CoA. (S)-2-Methylbutanoyl-CoA + Acceptor <=> 2-Methylbut-2-enoyl-CoA + Reduced acceptor (R03172, EC 1.3.8.7). Catalysed by acyl-CoA dehydrogenase: HF888_06885, HF888_09825.
- Selenohomocysteine <=> L-Selenomethionine. Selenohomocysteine + 5-Methyltetrahydropteroyltri-L-glutamate <=> L-Selenomethionine + Tetrahydropteroyltri-L-glutamate (R09365, EC 2.1.1.13, 2.1.1.14). Catalysed by 5-methyltetrahydrofolate--homocysteine methyltransferase: metH, HF888_08795; 5-methyltetrahydropteroyltriglutamate--homocysteine methyltransferase: HF888_13585.
- L-Selenomethionine <=> Selenomethionyl-tRNA(Met). ATP + L-Selenomethionine + tRNA(Met) <=> AMP + Diphosphate + Selenomethionyl-tRNA(Met) (R04773, EC 6.1.1.10). Catalysed by methionyl-tRNA synthetase: metG (HF888_08705).
- Guanosine 3'-phosphate <=> Guanosine. Guanosine 3'-phosphate + H2O <=> Guanosine + Orthophosphate (R02148, EC 3.1.3.6). Catalysed by 5'/3'-nucleotidase: HF888_02185, surE.
- trans-3-Chloroallyl aldehyde <=> trans-3-Chloro-2-propene-1-ol. trans-3-Chloro-2-propene-1-ol + NAD+ <=> trans-3-Chloroallyl aldehyde + NADH + H+ (R05233, EC 1.1.1.1). Catalysed by S-(hydroxymethyl)glutathione dehydrogenase / alcohol dehydrogenase: HF888_04240; acetaldehyde dehydrogenase / alcohol dehydrogenase: HF888_11000.
- trans-3-Chloro-2-propene-1-ol <=> trans-1,3-Dichloropropene. trans-1,3-Dichloropropene + H2O <=> trans-3-Chloro-2-propene-1-ol + Hydrochloric acid (R05367, EC 3.8.1.5). Catalysed by haloalkane dehalogenase: HF888_16090.
- cis-3-Chloroallyl aldehyde <=> cis-3-Chloro-2-propene-1-ol. cis-3-Chloro-2-propene-1-ol + NAD+ <=> cis-3-Chloroallyl aldehyde + NADH + H+ (R05234, EC 1.1.1.1). Catalysed by S-(hydroxymethyl)glutathione dehydrogenase / alcohol dehydrogenase: HF888_04240; acetaldehyde dehydrogenase / alcohol dehydrogenase: HF888_11000.
- cis-3-Chloro-2-propene-1-ol <=> cis-1,3-Dichloropropene. cis-1,3-Dichloropropene + H2O <=> cis-3-Chloro-2-propene-1-ol + Hydrochloric acid (R05368, EC 3.8.1.5). Catalysed by haloalkane dehalogenase: HF888_16090.
- 2-Chloroethanol <=> 1,2-Dichloroethane. 1,2-Dichloroethane + H2O <=> 2-Chloroethanol + Hydrochloric acid (R05284, EC 3.8.1.5). Catalysed by haloalkane dehalogenase: HF888_16090.
- 1-(1-Alkenyl)-sn-glycero-3-phosphoethanolamine <=> O-1-Alk-1-enyl-2-acyl-sn-glycero-3-phosphoethanolamine. O-1-Alk-1-enyl-2-acyl-sn-glycero-3-phosphoethanolamine + H2O <=> 1-(1-Alkenyl)-sn-glycero-3-phosphoethanolamine + Carboxylate (R07379, EC 3.1.1.4). Catalysed by phospholipase A1/A2: HF888_01755.
- (S)-2-Aminobutanoate <=> 2-Oxobutanoate. (S)-2-Aminobutanoate + 2-Oxoglutarate <=> 2-Oxobutanoate + L-Glutamate (R10991, EC 2.6.1.42). Catalysed by branched-chain amino acid aminotransferase: HF888_15475.
- (S)-2-Aminobutanoate <=> gamma-L-Glutamyl-L-2-aminobutyrate. ATP + L-Glutamate + (S)-2-Aminobutanoate <=> ADP + Orthophosphate + gamma-L-Glutamyl-L-2-aminobutyrate (R10993, EC 6.3.2.2). Catalysed by glutamate---cysteine ligase: HF888_15980.
- gamma-L-Glutamyl-L-2-aminobutyrate <=> Ophthalmate. ATP + gamma-L-Glutamyl-L-2-aminobutyrate + Glycine <=> ADP + Orthophosphate + Ophthalmate (R10994, EC 6.3.2.3). Catalysed by glutathione synthase: gshB.
- H. pylori KDO2-lipid IVA <=> Stearoyl-KDO2-lipid IVA. Octadecanoyl-[acyl-carrier protein] + H. pylori KDO2-lipid IVA <=> Stearoyl-KDO2-lipid IVA + Acyl-carrier protein (R12193, EC 2.3.1.-). Catalysed by Kdo2-lipid IVA lauroyltransferase/acyltransferase: HF888_00350, HF888_15160.
- Acyl-[acyl-carrier protein] <=> Acyl phosphate. Acyl-[acyl-carrier protein] + Orthophosphate <=> Acyl phosphate + Acyl-carrier protein (R12240, EC 2.3.1.274). Catalysed by phosphate acyltransferase: plsX (HF888_07520).
- Acyl-[acyl-carrier protein] + Malonyl-[acyl-carrier protein] <=> 3-Oxoacyl-[acyl-carrier protein] + CO2 + Acyl-carrier protein (R02768, EC 2.3.1.179, 2.3.1.41). Catalysed by 3-oxoacyl-[acyl-carrier-protein] synthase I: HF888_09695; 3-oxoacyl-[acyl-carrier-protein] synthase II: fabF.
- 1,3,4,6-Tetrachloro-1,4-cyclohexadiene + H2O <=> 2,4,5-Trichloro-2,5-cyclohexadiene-1-ol + Hydrochloric acid (R05369, EC 3.8.1.5). Catalysed by haloalkane dehalogenase: HF888_16090.
- 2,4,5-Trichloro-2,5-cyclohexadiene-1-ol + H2O <=> 2,5-Dichloro-2,5-cyclohexadiene-1,4-diol + Hydrochloric acid (R05370, EC 3.8.1.5). Catalysed by haloalkane dehalogenase: HF888_16090.

Other genes on the map
- ccoN (HF888_09715): cytochrome-c oxidase, cbb3-type subunit I [K00404; EC 7.1.1.9]
- ccoO (HF888_09720): cytochrome c oxidase cbb3-type subunit II [K00405]
- ccoP (HF888_09730): cytochrome c oxidase cbb3-type subunit III [K00406]
- petA (HF888_04210): ubiquinol-cytochrome c reductase iron-sulfur subunit [K00411; EC 7.1.1.8]
- HF888_11450: acyl-CoA desaturase [K00507; EC 1.14.19.1]
- HF888_14080: acyl-CoA desaturase [K00507; EC 1.14.19.1]
- HF888_03430: hypothetical protein [K01793; EC 5.1.3.17]
- atpB (HF888_00240): F-type H+-transporting ATPase subunit a [K02108]
- atpE (HF888_00235): F-type H+-transporting ATPase subunit c [K02110]
- HF888_00220: F0F1 ATP synthase subunit alpha [K02111; EC 7.1.2.2, 7.2.2.1]
- atpD (HF888_00210): F0F1 ATP synthase subunit beta [K02112; EC 7.1.2.2, 7.2.2.1]
- atpG (HF888_00215): F-type H+-transporting ATPase subunit gamma [K02115]
- ctaD (HF888_15085): cytochrome c oxidase subunit I [K02274; EC 7.1.1.9]
- coxB (HF888_15090): cytochrome c oxidase subunit II [K02275; EC 7.1.1.9]
- HF888_15075: cytochrome c oxidase subunit 3 [K02276; EC 7.1.1.9]
- HF888_13105: penicillin-binding protein 2 [K03587; EC 3.4.16.4]
- HF888_09465: transglycosylase domain-containing protein [K03814; EC 2.4.99.28]
- HF888_12680: NAD(P)/FAD-dependent oxidoreductase [K03885; EC 1.6.5.9]
- mrcB (HF888_14390): penicillin-binding protein 1B [K05365; EC 2.4.99.28, 3.4.16.4]
- HF888_15310: penicillin-binding protein 1A [K05366; EC 2.4.99.28, 3.4.16.4]
- mrdA (HF888_03345): penicillin-binding protein 2 [K05515; EC 3.4.16.4]
- HF888_03365: D-alanyl-D-alanine carboxypeptidase [K07258; EC 3.4.16.4]
- HF888_14260: fumarylacetoacetate hydrolase family protein [K29029; EC 5.3.2.2]

Modules complete in this genome
- Valine/isoleucine biosynthesis, pyruvate => valine / 2-oxobutanoate => isoleucine (M00019)
- Serine biosynthesis, glycerate-3P => serine (M00020)
- Shikimate pathway, phosphoenolpyruvate + erythrose-4P => chorismate (M00022)
- Tryptophan biosynthesis, chorismate => tryptophan (M00023)
- Riboflavin biosynthesis, plants and bacteria, GTP => riboflavin/FMN/FAD (M00125)
- Histidine biosynthesis, PRPP => histidine (M00026)
- Ornithine biosynthesis, glutamate => ornithine (M00028)
- De novo purine biosynthesis, PRPP + glutamine => IMP (M00048)
- Adenine ribonucleotide biosynthesis, IMP => ADP,ATP (M00049)
- Guanine ribonucleotide biosynthesis, IMP => GDP,GTP (M00050)
- Pyrimidine ribonucleotide biosynthesis, UMP => UDP/UTP,CDP/CTP (M00052)
- Cytochrome c oxidase, cbb3-type (M00156)
- Ectoine biosynthesis, aspartate => ectoine (M00033)
- Deoxyribonucleotide biosynthesis, ADP/GDP/CDP/UDP => dATP/dGTP/dCTP/dUTP (M00053)
- Leucine degradation, leucine => acetoacetate + acetyl-CoA (M00036)
- beta-Oxidation, acyl-CoA synthesis (M00086)
- CMP-KDO biosynthesis, ribulose-5P => CMP-KDO (M00063)
- Succinate dehydrogenase, prokaryotes (M00149)
- Citrate cycle, first carbon oxidation, oxaloacetate => 2-oxoglutarate (M00010)
- Citrate cycle, second carbon oxidation, 2-oxoglutarate => oxaloacetate (M00011)
- Gluconeogenesis, oxaloacetate => fructose-6P (M00003)
- PRPP biosynthesis, ribose-5P => PRPP (M00005)
- NAD biosynthesis, aspartate => quinolinate => NAD (M00115)
- Ubiquinone biosynthesis, prokaryotes, chorismate (+ polyprenyl-PP) => ubiquinol (M00117)
- Glutathione biosynthesis, glutamate => glutathione (M00118)
- Pantothenate biosynthesis, valine/L-aspartate => pantothenate (M00119)
- Pentose phosphate pathway, non-oxidative phase, fructose-6P => ribose-5P (M00007)
- Entner-Doudoroff pathway, glucose-6P => glyceraldehyde-3P + pyruvate (M00008)
- Citrate cycle (TCA cycle, Krebs cycle) (M00009)
- Proline biosynthesis, glutamate => proline (M00015)
- Lysine biosynthesis, succinyl-DAP pathway, aspartate => lysine (M00016)
- Threonine biosynthesis, aspartate => homoserine => threonine (M00018)
- Coenzyme A biosynthesis, pantothenate => CoA (M00120)
- Heme biosynthesis, plants and bacteria, glutamate => heme (M00121)
- Biotin biosynthesis, pimeloyl-ACP/CoA => biotin (M00123)
- Pyridoxal phosphate biosynthesis, erythrose-4P => pyridoxal-P (M00124)
- Cytochrome bc1 complex respiratory unit (M00151)
- Cytochrome c oxidase, prokaryotes (M00155)
- Betaine biosynthesis, choline => betaine (M00555)
- Glycine cleavage system (M00621)
- Isoleucine biosynthesis, threonine => 2-oxobutanoate => isoleucine (M00570)
- Pimeloyl-ACP biosynthesis, BioC-BioH pathway, malonyl-ACP => pimeloyl-ACP (M00572)
- F-type ATPase, prokaryotes and chloroplasts (M00157)
- Leucine biosynthesis, 2-oxoisovalerate => 2-oxoisocaproate (M00432)
- Fatty acid biosynthesis, elongation (M00083)
- Pyruvate oxidation, pyruvate => acetyl-CoA (M00307)
- beta-Oxidation (M00087)
- Phosphatidylethanolamine (PE) biosynthesis, PA => PS => PE (M00093)
- Arginine biosynthesis, ornithine => arginine (M00844)
- Siroheme biosynthesis, glutamyl-tRNA => siroheme (M00846)
- Lipoic acid biosynthesis, plants and bacteria, octanoyl-ACP => dihydrolipoyl-E2/H (M00881)
- Molybdenum cofactor biosynthesis, GTP => molybdenum cofactor (M00880)
- Pyrimidine deoxyribonucleotide biosynthesis, UDP => dTTP (M00938)
- Proline degradation, proline => glutamate (M00970)
- Guanine ribonucleotide degradation, GMP => Urate (M00959)
- Adenine ribonucleotide degradation, AMP => Urate (M00958)
- UDP-ManNAcA biosynthesis, UDP-GlcNAc => UDP-ManNAcA (M01014)
- UDP-MurNAc biosynthesis, anhMurNAc => UDP-MurNAc (M00996)
- Methylcitrate cycle (M00982)
- GDP-Man biosynthesis, Fru-6P => GDP-Man (M01000)

Related pathways
- Glycolysis / Gluconeogenesis; Citrate cycle (TCA cycle); Pentose phosphate pathway; Pentose and glucuronate interconversions; Fructose and mannose metabolism; Galactose metabolism; Fatty acid biosynthesis; Fatty acid degradation; Mycolic acid biosynthesis; Ubiquinone and other terpenoid-quinone biosynthesis; Oxidative phosphorylation; Arginine biosynthesis; Purine metabolism; Pyrimidine metabolism; Alanine, aspartate and glutamate metabolism; Glycine, serine and threonine metabolism; Monobactam biosynthesis; Cysteine and methionine metabolism; Valine, leucine and isoleucine degradation; Valine, leucine and isoleucine biosynthesis; Lysine biosynthesis; Lysine degradation; Arginine and proline metabolism; Carbapenem biosynthesis; Histidine metabolism; Tyrosine metabolism; Phenylalanine metabolism; Chlorocyclohexane and chlorobenzene degradation; Benzoate degradation; Tryptophan metabolism; Phenylalanine, tyrosine and tryptophan biosynthesis; Novobiocin biosynthesis; beta-Alanine metabolism; Taurine and hypotaurine metabolism; Selenocompound metabolism; Cyanoamino acid metabolism; D-Amino acid metabolism; Glutathione metabolism; Starch and sucrose metabolism; Amino sugar and nucleotide sugar metabolism; Streptomycin biosynthesis; Polyketide sugar unit biosynthesis; Acarbose and validamycin biosynthesis; Lipopolysaccharide biosynthesis; Biosynthesis of various nucleotide sugars; Exopolysaccharide biosynthesis; Peptidoglycan biosynthesis; Teichoic acid biosynthesis; Glycerolipid metabolism; Inositol phosphate metabolism; Glycerophospholipid metabolism; Ether lipid metabolism; alpha-Linolenic acid metabolism; Pyruvate metabolism; Chloroalkane and chloroalkene degradation; Naphthalene degradation; Aminobenzoate degradation; Glyoxylate and dicarboxylate metabolism; Nitrotoluene degradation; Propanoate metabolism; Butanoate metabolism; C5-Branched dibasic acid metabolism; One carbon pool by folate; Methane metabolism; Carbon fixation by Calvin cycle; Other carbon fixation pathways; Thiamine metabolism; Riboflavin metabolism; Vitamin B6 metabolism; Nicotinate and nicotinamide metabolism; Pantothenate and CoA biosynthesis; Biotin metabolism; Lipoic acid metabolism; Folate biosynthesis; Atrazine degradation; Porphyrin metabolism; Terpenoid backbone biosynthesis; Pinene, camphor and geraniol degradation; Nitrogen metabolism; Sulfur metabolism; Caprolactam degradation; Biosynthesis of various siderophores; Steroid degradation; Biosynthesis of various plant secondary metabolites; Biosynthesis of unsaturated fatty acids
